Bifidobacterium_34 (cgj-tang/MAMBO_MCMC_run): Amino sugar and nucleotide sugar metabolism
Organism: an organism or community that the file does not name
9 reactions and 7 genes.
The model file names no subsystems; reactions are grouped by the subsystem or pathway that their identifiers have in BiGG, VMH, KEGG or MetaCyc, so a group may be only a fragment of its pathway.

reaction | equation | compartment | EC | gene rule | PMID
rxn03638_c0: Acetyl-CoA:D-glucosamine-1-phosphate N-acetyltransferase | Acetyl-CoA + D-Glucosamine1-phosphate → CoA + H+ + N-Acetyl-D-glucosamine1-phosphate | cytosol_0 | 2.3.1.157 | (kb|g.1296.peg.522) and (kb|g.1296.peg.522) | -
rxn00293_c0: UTP:N-acetyl-alpha-D-glucosamine-1-phosphate uridylyltransferase | UTP + N-Acetyl-D-glucosamine1-phosphate ⇌ PPi + UDP-N-acetylglucosamine | cytosol_0 | 2.7.7.23 | (kb|g.1296.peg.522) and (kb|g.1296.peg.522) | -
rxn00461_c0: Phosphoenolpyruvate:UDP-N-acetyl-D-glucosamine | UDP-N-acetylglucosamine + Phosphoenolpyruvate ⇌ Phosphate + H+ + UDP-N-acetylglucosamine enolpyruvate | cytosol_0 | 2.5.1.7 | kb|g.1296.peg.1289 | -
rxn02285_c0: UDP-N-acetylmuramate:NADP+ oxidoreductase | NADP + UDP-MurNAc ⇌ NADPH + H+ + UDP-N-acetylglucosamine enolpyruvate | cytosol_0 | 1.1.1.158, 1.3.1.98 | kb|g.1296.peg.1573 | -
rxn00295_c0: UDP-N-acetyl-D-glucosamine 4-epimerase | UDP-N-acetylglucosamine ⇌ UDP-N-acetyl-D-galactosamine | cytosol_0 | 5.1.3.2, 5.1.3.7 | kb|g.1296.peg.1501 | -
rxn01485_c0: D-Glucosamine 1-phosphate 1,6-phosphomutase | D-Glucosamine1-phosphate ⇌ D-Glucosamine phosphate | cytosol_0 | 5.4.2.10 | kb|g.1296.peg.488 | -
rxn01484_c0: N-Acetyl-D-glucosamine-6-phosphate amidohydrolase | H2O + N-Acetyl-D-glucosamine 6-phosphate ⇌ Acetate + D-Glucosamine phosphate | cytosol_0 | 3.5.1.25 | kb|g.1296.peg.1227 | -
rxn00897_c0: N-Acyl-D-glucosamine 2-epimerase | N-Acetyl-D-glucosamine ⇌ N-Acetyl-D-mannosamine | cytosol_0 | 2.7.1.59, 5.1.3.8 | kb|g.1296.peg.568 | -
rxn01505_c0: N-Acetyl-D-glucosamine 1-phosphate 1,6-phosphomutase | N-Acetyl-D-glucosamine 6-phosphate → N-Acetyl-D-glucosamine1-phosphate | cytosol_0 | 5.4.2.3 | unknown gene | -

Genes: kb|g.1296.peg.522, kb|g.1296.peg.1289, kb|g.1296.peg.1501, kb|g.1296.peg.488, kb|g.1296.peg.1227, kb|g.1296.peg.568, kb|g.1296.peg.1573